Organism: Bos taurus
Category: Metabolite Pathway / Metabolic
Propagated by homology from SMP0018384

Description:
A triglyceride (TG, triacylglycerol, TAG, or triacylglyceride) is an ester derived from glycerol and three fatty acids. Triglycerides are the main constituents of body fat in humans and other animals, as well as vegetable fat. They are also present in the blood to enable the bidirectional transference of adipose fat and blood glucose from the liver, and are a major component of human skin oils. (Wikipedia) De novo biosynthesis of triglycerides is also known as the phosphatidic acid pathway, and it is mainly associated with the liver and adipose tissue. All membrane-localized enzymes are coloured dark green in the image. First, dihydroxyacetone phosphate (or glycerone phosphate) from glycolysis is used by the cytosolic enzyme glycerol-3-phosphate dehydrogenase [NAD(+)] to synthesize sn-glycerol 3-phosphate. Second, the mitochondrial outer membrane enzyme glycerol-3-phosphate acyltransferase esterifies an acyl-group to the sn-1 position of sn-glycerol 3-phosphate to form 1-acyl-sn-glycerol 3-phosphate (lysophosphatidic acid or LPA). The next three steps are localized to the endoplasmic reticulum membrane. The enzyme 1-acyl-sn-glycerol-3-phosphate acyltransferase converts LPA into phosphatidic acid (1,2-diacyl-sn-glycerol 3-phosphate) by esterifying an acyl-group to the sn-2 position of the glycerol backbone. Next, magnesium-dependent phosphatidate phosphatase catalyzes the conversion of phosphatidic acid into diacylglycerol. Last, the enzyme diacylglycerol O-acyltransferase synthesizes triacylglycerol from diacylglycerol and a fatty acyl-CoA.

Reactions among these elements:
1. Dihydroxyacetone phosphate + NADH => Glycerol 3-phosphate + NAD; catalysed by Glycerol-3-phosphate dehydrogenase [NAD(+)], cytoplasmic (GPD1)
2. Stearoyl-CoA + Glycerol 3-phosphate => Coenzyme A + LysoPA(18:0/0:0); catalysed by Glycerol-3-phosphate acyltransferase (GNPAT), glycerol-3-phosphate acyltransferase
3. LysoPA(18:0/0:0) + Tetracosanoyl-CoA   => Coenzyme A + PA(18:0/24:0); catalysed by 1-Acyl-sn-glycerol-3-phosphate acyltransferase (AGPAT1)
4. PA(18:0/24:0) + Water => DG(18:0/24:0/0:0) + Phosphate; catalysed by Phosphatidate phosphatase
5. DG(18:0/24:0/0:0) + γ-Linolenoyl-CoA => TG(18:0/24:0/18:3(6Z,9Z,12Z)) + Coenzyme A; catalysed by Diacylglycerol O-acyltransferase

Proteins:
Glycerol-3-phosphate dehydrogenase [NAD(+)], cytoplasmic (GPD1, Q5EA88)

Metabolites:
Coenzyme A; DG(18:0/24:0/0:0); Dihydroxyacetone phosphate; Glycerol 3-phosphate; Hydrogen Ion; LysoPA(18:0/0:0); NAD; NADH; PA(18:0/24:0); Phosphate; Stearoyl-CoA; Tetracosanoyl-CoA  ; TG(18:0/24:0/18:3(6Z,9Z,12Z)); Water; γ-Linolenoyl-CoA

References:
PMID 16305752, PMID 16276094, PMID 11860120, PMID 19393038, PMID 11827942, PMID 12077321

Pathway: De Novo Triacylglycerol Biosynthesis TG(18:0/24:0/18:3(6Z,9Z,12Z)) (SMP0152262)